SRR22360819_bin.20 (ParkinsonLab/Chicken_microbiome): anteiso-branched-chain fatty acid biosynthesis
Organism: an organism or community that the file does not name
3 reactions and 2 genes.

reaction | equation | compartment | EC | gene rule | PMID
rxn00806_c0: L-Leucine:2-oxoglutarate aminotransferase | 2-Oxoglutarate + L-Leucine <=> L-Glutamate + 4MOP | cytosol | 2.6.1.42 | k141_123781_1083_2066 or k141_26570_2346_1345 | -
rxn00903_c0: L-Valine:2-oxoglutarate aminotransferase | 2-Oxoglutarate + L-Valine <=> L-Glutamate + 3-Methyl-2-oxobutanoate | cytosol | 2.6.1.42 | k141_123781_1083_2066 or k141_26570_2346_1345 | -
rxn01575_c0: L-Isoleucine:2-oxoglutarate aminotransferase | 2-Oxoglutarate + L-Isoleucine <=> L-Glutamate + 3MOP | cytosol | 2.6.1.42 | k141_123781_1083_2066 or k141_26570_2346_1345 | -

Genes: k141_123781_1083_2066, k141_26570_2346_1345